Glycerophospholipid metabolism in Enterococcus faecalis RMC1
Subsystem of AGORA2 Enterococcus faecalis RMC1, a genome-scale metabolic model of Enterococcus faecalis RMC1, version 2.01. It holds 156 reactions and 22 genes.

1. 14-methyl-hexa-decanoyl-ACP[acyl-carrier-protein] transferase, EC 2.3.1.180
   14-methyl-hexa-decanoyl-ACP + CoA ⇌ acyl carrier protein + fa12coa,Anteiso-C17:0 CoA Anteisoheptadecanoyl-CoA  (cytosol)
   Genes: WO5_RS17645

2. 2-methylbutanoyl-CoA[acyl-carrier-protein] transferase, EC 2.3.1.180
   2-methylbutanoyl-CoA(4-) + acyl carrier protein ⇌ 2-methylbutanoyl-ACP,2-methylbutyryl-ACP + CoA  (cytosol)
   Genes: WO5_RS17645

3. 12-methyl-tetra-decanoyl-ACP[acyl-carrier-protein] transferase, EC 2.3.1.180
   12-methyl-tetra-decanoyl-ACP + CoA ⇌ acyl carrier protein + fa4coa,Anteiso-C15:0 CoA Anteisopentadecanoyl-CoA  (cytosol)
   Genes: WO5_RS17645

4. 2-methylpropionyl-CoA[acyl-carrier-protein] transferase, EC 2.3.1.180
   acyl carrier protein + isobutyryl-CoA(4-) ⇌ 2-methylpropionyl-ACP,isobutyryl-ACP + CoA  (cytosol)
   Genes: WO5_RS17645

5. 14-methyl-pentadecanoyl-ACP[acyl-carrier-protein] transferase, EC 2.3.1.180
   14-methyl-pentadecanoyl-ACP + CoA ⇌ acyl carrier protein + fa6coa,Iso-C16:0 CoA Isohexadecanoyl-CoA  (cytosol)
   Genes: WO5_RS17645

6. 15-methyl-hexa-decanoyl-ACP[acyl-carrier-protein] transferase, EC 2.3.1.180
   15-methyl-hexa-decanoyl-ACP + CoA ⇌ acyl carrier protein + fa11coa, Iso-C17:0 CoA Isoheptadecanoyl-CoA  (cytosol)
   Genes: WO5_RS17645

7. 13-methyl-tetra-decanoyl-ACP[acyl-carrier-protein] transferase, EC 2.3.1.180
   13-methyl-tetra-decanoyl-ACP + CoA ⇌ acyl carrier protein + fa3coa,Iso-C15:0 CoA Isopentadecanoyl-CoA  (cytosol)
   Genes: WO5_RS17645

8. 12-methyl-tridecanoyl-ACP[acyl-carrier-protein] transferase, EC 2.3.1.180
   12-methyl-tridecanoyl-ACP + CoA ⇌ acyl carrier protein + fa1coa,Iso-C14:0 CoA Isotetradecanoyl-CoA  (cytosol)
   Genes: WO5_RS17645

9. 3-methylbutanoyl-CoA[acyl-carrier-protein] transferase, EC 2.3.1.180
   acyl carrier protein + Isovaleryl-CoA ⇌ 3-methylbutanoyl-ACP,isovaleryl-ACP + CoA  (cytosol)
   Genes: WO5_RS17645

10. hexadecanoyl-ACP[acyl-carrier-protein] transferase, EC 2.3.1.180
   CoA + Palmitoyl-ACP (n-C16:0ACP) ⇌ acyl carrier protein + Palmitoyl-CoA (n-C16:0CoA)  (cytosol)
   Genes: WO5_RS17645

11. stearyl-ACP[acyl-carrier-protein] transferase, EC 2.3.1.180
   CoA + Octadecanoyl-ACP (n-C18:0ACP) ⇌ acyl carrier protein + Stearoyl-CoA (n-C18:0CoA)  (cytosol)
   Genes: WO5_RS17645

12. tetradecanoyl-ACP[acyl-carrier-protein] transferase, EC 2.3.1.180
   CoA + Myristoyl-ACP (n-C14:0ACP) ⇌ acyl carrier protein + Tetradecanoyl-CoA (n-C14:0CoA)  (cytosol)
   Genes: WO5_RS17645

13. myristoyl-1-acylglycerol-3-phosphate O-acyltransferase, EC 2.3.1.51
   1-tetradecanoyl-sn-glycerol 3-phosphate + Tetradecanoyl-CoA (n-C14:0CoA) → CoA + 1,2-ditetradecanoyl-sn-glycerol 3-phosphate  (cytosol)
   Genes: WO5_RS17015

14. CDP-diacylglycerol synthetase (n-C14:0), EC 2.7.7.41
   CTP + H+ + 1,2-ditetradecanoyl-sn-glycerol 3-phosphate → CDP-1,2-ditetradecanoylglycerol + Diphosphate  (cytosol)
   Genes: WO5_RS16270

15. Phosphatidylglycerol synthase (n-C14:0), EC 2.7.8.5
   CDP-1,2-ditetradecanoylglycerol + Glycerol 3-phosphate → CMP + H+ + Phosphatidylglycerophosphate (ditetradecanoyl, n-C14:0)  (cytosol)
   Genes: WO5_RS19105

16. stearoyl-1-acylglycerol-3-phosphate O-acyltransferase, EC 2.3.1.51
   1-octadecanoyl-sn-glycerol 3-phosphate + Stearoyl-CoA (n-C18:0CoA) → CoA + 1,2-dioctadecanoyl-sn-glycerol 3-phosphate  (cytosol)
   Genes: WO5_RS17015

17. CDP-diacylglycerol synthetase (n-C18:0), EC 2.7.7.41
   CTP + H+ + 1,2-dioctadecanoyl-sn-glycerol 3-phosphate → CDP-1,2-dioctadecanoylglycerol + Diphosphate  (cytosol)
   Genes: WO5_RS16270

18. Phosphatidylglycerol synthase (n-C18:0), EC 2.7.8.5
   CDP-1,2-dioctadecanoylglycerol + Glycerol 3-phosphate → CMP + H+ + Phosphatidylglycerophosphate (dioctadecanoyl, n-C18:0)  (cytosol)
   Genes: WO5_RS19105

19. phosphatidylglycerol phosphate phosphatase (n-C18:0), EC 3.1.3.27
   H2O + Phosphatidylglycerophosphate (dioctadecanoyl, n-C18:0) → Phosphatidylglycerol (dioctadecanoyl, n-C18:0) + phosphate  (cytosol)

20. stearoyl-cardiolipin synthase, EC 2.7.8.-
   2 Phosphatidylglycerol (dioctadecanoyl, n-C18:0) ⇌ cardiolipin (tetraoctadecanoyl, n-C18:0) + Glycerol  (cytosol)
   Genes: WO5_RS07280 or WO5_RS12535

21. myristoyl-cardiolipin synthase, EC 2.7.8.-
   2 Phosphatidylglycerol (ditetradecanoyl, n-C14:0) ⇌ cardiolipin (tetratetradecanoyl, n-C14:0) + Glycerol  (cytosol)
   Genes: WO5_RS07280 or WO5_RS12535

22. palmitoyl-cardiolipin synthase, EC 2.7.8.-
   2 Phosphatidylglycerol (dihexadecanoyl, n-C16:0) ⇌ cardiolipin (tetrahexadecanoyl, n-C16:0) + Glycerol  (cytosol)
   Genes: WO5_RS07280 or WO5_RS12535

23. anteisopentadecanoyl-cardiolipin synthase, EC 2.7.8.-
   2 Phosphatidylglycerol (12-methyl-tetradecanoyl, anteiso-C15) ⇌ cardiolipin (12-methyl-tetradecanoyl, anteiso-C15) + Glycerol  (cytosol)
   Genes: WO5_RS12535 or WO5_RS07280

24. anteisoheptadecanoyl-cardiolipin synthase, EC 2.7.8.-
   2 Phosphatidylglycerol (14-methyl-hexadecanoyl, anteiso-C17) ⇌ cardiolipin (14-methyl-hexadecanoyl, anteiso-C17) + Glycerol  (cytosol)
   Genes: WO5_RS07280 or WO5_RS12535

25. isotetradecanoyl-cardiolipin synthase, EC 2.7.8.-
   2 Phosphatidylglycerol (12-methyltridecanoyl, iso-C14) ⇌ cardiolipin (12-methyl-tridecanoyl, iso-C14) + Glycerol  (cytosol)
   Genes: WO5_RS07280 or WO5_RS12535

26. isopentadecanoyl-cardiolipin synthase, EC 2.7.8.-
   2 Phosphatidylglycerol (13-methyltetradecanoyl, iso-C15) ⇌ cardiolipin (13-methyl-tetradecanoyl, iso-C15) + Glycerol  (cytosol)
   Genes: WO5_RS12535 or WO5_RS07280

27. isohexadecanoyl-cardiolipin synthase, EC 2.7.8.-
   2 Phosphatidylglycerol (14-methylpentadecanoyl, iso-C16) ⇌ cardiolipin (14-methyl-pentadecanoyl, iso-C16) + Glycerol  (cytosol)
   Genes: WO5_RS07280 or WO5_RS12535

28. isoheptadecanoyl-cardiolipin synthase, EC 2.7.8.-
   2 Phosphatidylglycerol (15-methyl-hexadecanoyl, iso-C17) ⇌ cardiolipin (15-methyl-hexadecanoyl, iso-C17) + Glycerol  (cytosol)
   Genes: WO5_RS07280 or WO5_RS12535

29. Glycerol dehydrogenase, EC 1.1.1.6
   Glycerol + NAD+ → glycerone + H+ + NADH  (cytosol)
   Genes: WO5_RS11285 or WO5_RS08530 or WO5_RS19080

30. Glycerol Kinase, EC 2.7.1.30
   ATP + Glycerol → ADP + Glycerol 3-phosphate + H+  (cytosol)
   Genes: WO5_RS13930

31. glycerol-3-phosphate acyltransferase (C12:0), EC 2.3.1.15
   Dodecanoyl-ACP (n-C12:0ACP) + Glycerol 3-phosphate → 1-acyl-sn-glycerol 3-phosphate(2-) + acyl carrier protein  (cytosol)
   Genes: unknown gene and WO5_RS18945

32. 1-tetradecanoyl-sn-glycerol 3-phosphate O-acyltransferase (n-C12:0), EC 2.3.1.51
   1-acyl-sn-glycerol 3-phosphate(2-) + Dodecanoyl-ACP (n-C12:0ACP) → acyl carrier protein + 1,2-didodecanoyl-sn-glycerol 3-phosphate  (cytosol)
   Genes: WO5_RS17015

33. CDP-diacylglycerol synthetase (n-C12:0), EC 2.7.7.41
   CTP + H+ + 1,2-didodecanoyl-sn-glycerol 3-phosphate → CDP-1,2-didodecanoylglycerol + Diphosphate  (cytosol)
   Genes: WO5_RS16270

34. Phosphatidylglycerol synthase (n-C12:0), EC 2.7.8.5
   CDP-1,2-didodecanoylglycerol + Glycerol 3-phosphate → CMP + H+ + Phosphatidylglycerophosphate (didodecanoyl, n-C12:0)  (cytosol)
   Genes: WO5_RS19105

35. Lysophospholipase L1 (2-acylglycerophosphotidate, n-C12:0), EC 3.1.1.5
   1-acyl-sn-glycerol 3-phosphate(2-) + H2O → laurate + Glycerol 3-phosphate + H+  (cytosol)
   Genes: WO5_RS04640 or WO5_RS06665

36. glycerol-3-phosphate acyltransferase (C14:0), EC 2.3.1.15
   Glycerol 3-phosphate + Myristoyl-ACP (n-C14:0ACP) → 1-tetradecanoyl-sn-glycerol 3-phosphate + acyl carrier protein  (cytosol)
   Genes: unknown gene and WO5_RS18945

37. 1-tetradecanoyl-sn-glycerol 3-phosphate O-acyltransferase (n-C14:0), EC 2.3.1.51
   1-tetradecanoyl-sn-glycerol 3-phosphate + Myristoyl-ACP (n-C14:0ACP) → acyl carrier protein + 1,2-ditetradecanoyl-sn-glycerol 3-phosphate  (cytosol)
   Genes: WO5_RS17015

38. Lysophospholipase L1 (2-acylglycerophosphotidate, n-C14:0), EC 3.1.1.5
   1-tetradecanoyl-sn-glycerol 3-phosphate + H2O → Glycerol 3-phosphate + H+ + tetradecanoate (n-C14:0)  (cytosol)
   Genes: WO5_RS06665 or WO5_RS04640

39. glycerol-3-phosphate acyltransferase (C14:1), EC 2.3.1.15
   Glycerol 3-phosphate + cis-tetradec-7-enoyl-[acyl-carrier protein] (n-C14:1) → 1-tetradec-7-enoyl-sn-glycerol 3-phosphate + acyl carrier protein  (cytosol)
   Genes: WO5_RS18945 and unknown gene

40. 1-tetradec-7-enoyl-sn-glycerol 3-phosphate O-acyltransferase (n-C14:1), EC 2.3.1.51
   1-tetradec-7-enoyl-sn-glycerol 3-phosphate + cis-tetradec-7-enoyl-[acyl-carrier protein] (n-C14:1) → acyl carrier protein + 1,2-ditetradec-7-enoyl-sn-glycerol 3-phosphate  (cytosol)
   Genes: WO5_RS17015

41. CDP-diacylglycerol synthetase (n-C14:1), EC 2.7.7.41
   CTP + H+ + 1,2-ditetradec-7-enoyl-sn-glycerol 3-phosphate → CDP-1,2-ditetradec-7-enoylglycerol + Diphosphate  (cytosol)
   Genes: WO5_RS16270

42. Phosphatidylglycerol synthase (n-C14:1), EC 2.7.8.5
   CDP-1,2-ditetradec-7-enoylglycerol + Glycerol 3-phosphate → CMP + H+ + Phosphatidylglycerophosphate (ditetradec-7-enoyl, n-C14:1)  (cytosol)
   Genes: WO5_RS19105

43. Lysophospholipase L1 (2-acylglycerophosphotidate, n-C14:1), EC 3.1.1.5
   1-tetradec-7-enoyl-sn-glycerol 3-phosphate + H2O → Glycerol 3-phosphate + H+ + tetradecenoate (n-C14:1)  (cytosol)
   Genes: WO5_RS04640 or WO5_RS06665

44. glycerol-3-phosphate acyltransferase (C16:0), EC 2.3.1.15
   Glycerol 3-phosphate + Palmitoyl-ACP (n-C16:0ACP) → 1-hexadecanoyl-sn-glycerol 3-phosphate + acyl carrier protein  (cytosol)
   Genes: unknown gene and WO5_RS18945

45. palmitoyl-1-acylglycerol-3-phosphate O-acyltransferase, EC 2.3.1.51
   1-hexadecanoyl-sn-glycerol 3-phosphate + Palmitoyl-CoA (n-C16:0CoA) → CoA + 1,2-dihexadecanoyl-sn-glycerol 3-phosphate  (cytosol)
   Genes: WO5_RS17015

46. CDP-diacylglycerol synthetase (n-C16:0), EC 2.7.7.41
   CTP + H+ + 1,2-dihexadecanoyl-sn-glycerol 3-phosphate → CDP-1,2-dihexadecanoylglycerol + Diphosphate  (cytosol)
   Genes: WO5_RS16270

47. Phosphatidylglycerol synthase (n-C16:0), EC 2.7.8.5
   CDP-1,2-dihexadecanoylglycerol + Glycerol 3-phosphate → CMP + H+ + Phosphatidylglycerophosphate (dihexadecanoyl, n-C16:0)  (cytosol)
   Genes: WO5_RS19105

48. 1-hexadecanoyl-sn-glycerol 3-phosphate O-acyltransferase (n-C16:0), EC 2.3.1.51
   1-hexadecanoyl-sn-glycerol 3-phosphate + Palmitoyl-ACP (n-C16:0ACP) → acyl carrier protein + 1,2-dihexadecanoyl-sn-glycerol 3-phosphate  (cytosol)
   Genes: WO5_RS17015

49. Lysophospholipase L1 (2-acylglycerophosphotidate, n-C16:0), EC 3.1.1.5
   1-hexadecanoyl-sn-glycerol 3-phosphate + H2O → Glycerol 3-phosphate + H+ + Hexadecanoate (n-C16:0)  (cytosol)
   Genes: WO5_RS04640 or WO5_RS06665

50. glycerol-3-phosphate acyltransferase (C16:1), EC 2.3.1.15
   Glycerol 3-phosphate + cis-hexadec-9-enoyl-[acyl-carrier protein] (n-C16:1) → 1-hexadec-9-enoyl-sn-glycerol 3-phosphate + acyl carrier protein  (cytosol)
   Genes: unknown gene and WO5_RS18945

51. 1-hexadec-7-enoyl-sn-glycerol 3-phosphate O-acyltransferase (n-C16:1), EC 2.3.1.51
   1-hexadec-9-enoyl-sn-glycerol 3-phosphate + cis-hexadec-9-enoyl-[acyl-carrier protein] (n-C16:1) → acyl carrier protein + 1,2-dihexadec-9-enoyl-sn-glycerol 3-phosphate  (cytosol)
   Genes: WO5_RS17015

52. CDP-diacylglycerol synthetase (n-C16:1), EC 2.7.7.41
   CTP + H+ + 1,2-dihexadec-9-enoyl-sn-glycerol 3-phosphate → CDP-1,2-dihexadec-9-enoylglycerol + Diphosphate  (cytosol)
   Genes: WO5_RS16270

53. Phosphatidylglycerol synthase (n-C16:1), EC 2.7.8.5
   CDP-1,2-dihexadec-9-enoylglycerol + Glycerol 3-phosphate → CMP + H+ + Phosphatidylglycerophosphate (dihexadec-9-enoyl, n-C16:1)  (cytosol)
   Genes: WO5_RS19105

54. Lysophospholipase L1 (2-acylglycerophosphotidate, n-C16:1), EC 3.1.1.5
   1-hexadec-9-enoyl-sn-glycerol 3-phosphate + H2O → Glycerol 3-phosphate + H+ + Hexadecenoate (n-C16:1)  (cytosol)
   Genes: WO5_RS06665 or WO5_RS04640

55. glycerol-3-phosphate acyltransferase (C18:0), EC 2.3.1.15
   Glycerol 3-phosphate + Octadecanoyl-ACP (n-C18:0ACP) → 1-octadecanoyl-sn-glycerol 3-phosphate + acyl carrier protein  (cytosol)
   Genes: unknown gene and WO5_RS18945

56. 1-octadecanoyl-sn-glycerol 3-phosphate O-acyltransferase (n-C18:0), EC 2.3.1.51
   1-octadecanoyl-sn-glycerol 3-phosphate + Octadecanoyl-ACP (n-C18:0ACP) → acyl carrier protein + 1,2-dioctadecanoyl-sn-glycerol 3-phosphate  (cytosol)
   Genes: WO5_RS17015

57. Phosphatidate phosphatase (n-C18:0), EC 3.1.3.4
   H2O + 1,2-dioctadecanoyl-sn-glycerol 3-phosphate → 1,2-Diacyl-sn-glycerol (dioctadecanoyl, n-C18:0) + phosphate  (cytosol)

58. diacylglycerol kinase (n-C18:0), EC 2.7.1.107
   1,2-Diacyl-sn-glycerol (dioctadecanoyl, n-C18:0) + ATP → ADP + H+ + 1,2-dioctadecanoyl-sn-glycerol 3-phosphate  (cytosol)
   Genes: WO5_RS15885

59. Lysophospholipase L1 (2-acylglycerophosphotidate, n-C18:0), EC 3.1.1.5
   1-octadecanoyl-sn-glycerol 3-phosphate + H2O → Glycerol 3-phosphate + H+ + octadecanoate (n-C18:0)  (cytosol)
   Genes: WO5_RS04640 or WO5_RS06665

60. glycerol-3-phosphate acyltransferase (C18:1), EC 2.3.1.15
   Glycerol 3-phosphate + cis-octadec-11-enoyl-[acyl-carrier protein] (n-C18:1) → 1-octadec-11-enoyl-sn-glycerol 3-phosphate + acyl carrier protein  (cytosol)
   Genes: unknown gene and WO5_RS18945

61. 1-octadec-7-enoyl-sn-glycerol 3-phosphate O-acyltransferase (n-C18:1), EC 2.3.1.51
   1-octadec-11-enoyl-sn-glycerol 3-phosphate + cis-octadec-11-enoyl-[acyl-carrier protein] (n-C18:1) → acyl carrier protein + 1,2-dioctadec-11-enoyl-sn-glycerol 3-phosphate  (cytosol)
   Genes: WO5_RS17015

62. CDP-diacylglycerol synthetase (n-C18:1), EC 2.7.7.41
   CTP + H+ + 1,2-dioctadec-11-enoyl-sn-glycerol 3-phosphate → CDP-1,2-dioctadec-11-enoylglycerol + Diphosphate  (cytosol)
   Genes: WO5_RS16270

63. Phosphatidylglycerol synthase (n-C18:1), EC 2.7.8.5
   CDP-1,2-dioctadec-11-enoylglycerol + Glycerol 3-phosphate → CMP + H+ + Phosphatidylglycerophosphate (dioctadec-11-enoyl, n-C18:1)  (cytosol)
   Genes: WO5_RS19105

64. Lysophospholipase L1 (2-acylglycerophosphotidate, n-C18:1), EC 3.1.1.5
   1-octadec-11-enoyl-sn-glycerol 3-phosphate + H2O → Glycerol 3-phosphate + H+ + octadecenoate (n-C18:1)  (cytosol)
   Genes: WO5_RS04640 or WO5_RS06665

65. anteisopentadecanoyl-glycerol-3-phosphate O-acyltransferase, EC 2.3.1.15
   fa4coa,Anteiso-C15:0 CoA Anteisopentadecanoyl-CoA + Glycerol 3-phosphate + H+ → 1-anteisopentadecanoyl-sn-glycerol 3-phosphate (12-methyl-tetradecanoyl, anteiso-C15) + CoA  (cytosol)
   Genes: unknown gene and WO5_RS18945

66. anteisopentadecanoyl-1-acylglycerol-3-phosphate O-acyltransferase, EC 2.3.1.51
   1-anteisopentadecanoyl-sn-glycerol 3-phosphate (12-methyl-tetradecanoyl, anteiso-C15) + fa4coa,Anteiso-C15:0 CoA Anteisopentadecanoyl-CoA → CoA + H+ + 1,2-dianteisopentadecanoyl-sn-glycerol 3-phosphate (12-methyl-tetradecanoyl, anteiso-C15)  (cytosol)
   Genes: WO5_RS17015

67. anteisopentadecanoyl-phosphatidate cytidylyltransferase, EC 2.7.7.41
   CTP + H+ + 1,2-dianteisopentadecanoyl-sn-glycerol 3-phosphate (12-methyl-tetradecanoyl, anteiso-C15) → CDP-1,2-dianteisopentadecanoylglycerol (12-methyl-tetradecanoyl, anteiso-C15) + Diphosphate  (cytosol)
   Genes: WO5_RS16270

68. anteisopentadecanoyl-CDPdiacylglycerolsn-glycerol-3-phosphate 3-phosphatidyltransferase, EC 2.7.8.5
   CDP-1,2-dianteisopentadecanoylglycerol (12-methyl-tetradecanoyl, anteiso-C15) + Glycerol 3-phosphate → CMP + H+ + Phosphatidylglycerophosphate (12-methyl-tetradecanoyl, anteiso-C15)  (cytosol)
   Genes: WO5_RS19105

69. anteisoheptadecanoyl-glycerol-3-phosphate O-acyltransferase, EC 2.3.1.15
   fa12coa,Anteiso-C17:0 CoA Anteisoheptadecanoyl-CoA + Glycerol 3-phosphate → 1-anteisoheptadecanoyl-sn-glycerol 3-phosphate (14-methyl-hexadecanoyl, anteiso-C17) + CoA  (cytosol)
   Genes: unknown gene and WO5_RS18945

70. anteisoheptadecanoyl-1-acylglycerol-3-phosphate O-acyltransferase, EC 2.3.1.51
   1-anteisoheptadecanoyl-sn-glycerol 3-phosphate (14-methyl-hexadecanoyl, anteiso-C17) + fa12coa,Anteiso-C17:0 CoA Anteisoheptadecanoyl-CoA → CoA + 1,2-dianteisoheptadecanoyl-sn-glycerol 3-phosphate (14-methyl-hexadecanoyl, anteiso-C17)  (cytosol)
   Genes: WO5_RS17015

71. anteisoheptadecanoyl-phosphatidate cytidylyltransferase, EC 2.7.7.41
   CTP + H+ + 1,2-dianteisoheptadecanoyl-sn-glycerol 3-phosphate (14-methyl-hexadecanoyl, anteiso-C17) → CDP-1,2-dianteisoheptadecanoylglycerol (14-methyl-hexadecanoyl, anteiso-C17) + Diphosphate  (cytosol)
   Genes: WO5_RS16270

72. anteisoheptadecanoyl-CDPdiacylglycerolsn-glycerol-3-phosphate 3-phosphatidyltransferase, EC 2.7.8.5
   CDP-1,2-dianteisoheptadecanoylglycerol (14-methyl-hexadecanoyl, anteiso-C17) + Glycerol 3-phosphate → CMP + H+ + Phosphatidylglycerophosphate (14-methyl-hexadecanoyl, anteiso-C17)  (cytosol)
   Genes: WO5_RS19105

73. anteisoheptadecanoyl-Phosphatidylglycerophosphate phosphohydrolase, EC 3.1.3.27
   H2O + Phosphatidylglycerophosphate (14-methyl-hexadecanoyl, anteiso-C17) → Phosphatidylglycerol (14-methyl-hexadecanoyl, anteiso-C17) + phosphate  (cytosol)

74. anteisoheptadecanoyl-CDPdiacylglycerol-serine O-phosphatidyltransferase, EC 2.7.8.8
   CDP-1,2-dianteisoheptadecanoylglycerol (14-methyl-hexadecanoyl, anteiso-C17) + L-serine → CMP + H+ + Phosphatidylserine (14-methyl-hexadecanoyl, anteiso-C17)  (cytosol)

75. anteisoheptadecanoyl-phosphatidylserine decarboxylase, EC 4.1.1.65
   H+ + Phosphatidylserine (14-methyl-hexadecanoyl, anteiso-C17) → CO2 + Phosphatidylethanolamine (14-methyl-hexadecanoyl, anteiso-C17)  (cytosol)

76. anteisoheptadecanoyl-phosphatidic acid phosphatase, EC 3.1.3.4
   H2O + 1,2-dianteisoheptadecanoyl-sn-glycerol 3-phosphate (14-methyl-hexadecanoyl, anteiso-C17) → 1,2-Dianteisoheptadecanoyl-sn-glycerol + phosphate  (cytosol)

77. anteisoheptadecanoyl-UDP-glucosyltransferase (monoglucosyl)
   1,2-Dianteisoheptadecanoyl-sn-glycerol + UDPglucose ⇌ H+ + Monoglucosyl-1,2 dianteisoheptadecanoylglycerol + UDP  (cytosol)

78. anteisoheptadecanoyl-UDP-glucosyltransferase (diglucosyl)
   Monoglucosyl-1,2 dianteisoheptadecanoylglycerol + UDPglucose ⇌ Diglucosyl-1,2 dianteisoheptadecanoylglycerol + H+ + UDP  (cytosol)

79. anteisoheptadecanoyl-Diacylglycerol kinase, EC 2.7.1.107
   1,2-Dianteisoheptadecanoyl-sn-glycerol + ATP → ADP + H+ + 1,2-dianteisoheptadecanoyl-sn-glycerol 3-phosphate (14-methyl-hexadecanoyl, anteiso-C17)  (cytosol)
   Genes: WO5_RS15885

80. isotetradecanoyl-glycerol-3-phosphate O-acyltransferase, EC 2.3.1.15
   Glycerol 3-phosphate + H+ + fa1coa,Iso-C14:0 CoA Isotetradecanoyl-CoA → 1-isotetradecanoyl-sn-glycerol 3-phosphate (12-methyl-tridecanoyl, iso-C14) + CoA  (cytosol)
   Genes: WO5_RS18945 and unknown gene

81. isotetradecanoyl-1-acylglycerol-3-phosphate O-acyltransferase, EC 2.3.1.51
   1-isotetradecanoyl-sn-glycerol 3-phosphate (12-methyl-tridecanoyl, iso-C14) + fa1coa,Iso-C14:0 CoA Isotetradecanoyl-CoA → CoA + H+ + 1,2-diisotetradecanoyl-sn-glycerol 3-phosphate (12-methyl-tridecanoyl, iso-C14)  (cytosol)
   Genes: WO5_RS17015

82. isotetradecanoyl-phosphatidate cytidylyltransferase, EC 2.7.7.41
   CTP + H+ + 1,2-diisotetradecanoyl-sn-glycerol 3-phosphate (12-methyl-tridecanoyl, iso-C14) → CDP-1,2-diisotetradecanoylglycerol (12-methyl-tridecanoyl, iso-C14) + Diphosphate  (cytosol)
   Genes: WO5_RS16270

83. isotetradecanoyl-CDPdiacylglycerolsn-glycerol-3-phosphate 3-phosphatidyltransferase, EC 2.7.8.5
   CDP-1,2-diisotetradecanoylglycerol (12-methyl-tridecanoyl, iso-C14) + Glycerol 3-phosphate → CMP + H+ + Phosphatidylglycerophosphate (12-methyltridecanoyl, iso-C14)  (cytosol)
   Genes: WO5_RS19105

84. isopentadecanoyl-glycerol-3-phosphate O-acyltransferase, EC 2.3.1.15
   Glycerol 3-phosphate + H+ + fa3coa,Iso-C15:0 CoA Isopentadecanoyl-CoA → 1-isopentadecanoyl-sn-glycerol 3-phosphate (13-methyl-tetradecanoyl, iso-C15) + CoA  (cytosol)
   Genes: unknown gene and WO5_RS18945

85. isopentadecanoyl-1-acylglycerol-3-phosphate O-acyltransferase, EC 2.3.1.51
   1-isopentadecanoyl-sn-glycerol 3-phosphate (13-methyl-tetradecanoyl, iso-C15) + fa3coa,Iso-C15:0 CoA Isopentadecanoyl-CoA → CoA + H+ + 1,2-diisopentadecanoyl-sn-glycerol 3-phosphate (13-methyl-tetradecanoyl, iso-C15)  (cytosol)
   Genes: WO5_RS17015

86. isopentadecanoyl-phosphatidate cytidylyltransferase, EC 2.7.7.41
   CTP + H+ + 1,2-diisopentadecanoyl-sn-glycerol 3-phosphate (13-methyl-tetradecanoyl, iso-C15) → CDP-1,2-diisopentadecanoylglycerol (13-methyl-tetradecanoyl, iso-C15) + Diphosphate  (cytosol)
   Genes: WO5_RS16270

87. isopentadecanoyl-CDPdiacylglycerolsn-glycerol-3-phosphate 3-phosphatidyltransferase, EC 2.7.8.5
   CDP-1,2-diisopentadecanoylglycerol (13-methyl-tetradecanoyl, iso-C15) + Glycerol 3-phosphate → CMP + H+ + Phosphatidylglycerophosphate (13-methyltetradecanoyl, iso-C15)  (cytosol)
   Genes: WO5_RS19105

88. isohexadecanoyl-glycerol-3-phosphate O-acyltransferase, EC 2.3.1.15
   Glycerol 3-phosphate + H+ + fa6coa,Iso-C16:0 CoA Isohexadecanoyl-CoA → 1-isohexadecanoyl-sn-glycerol 3-phosphate (14-methyl-pentadecanoyl, iso-C16) + CoA  (cytosol)
   Genes: WO5_RS18945 and unknown gene

89. isohexadecanoyl-1-acylglycerol-3-phosphate O-acyltransferase, EC 2.3.1.51
   1-isohexadecanoyl-sn-glycerol 3-phosphate (14-methyl-pentadecanoyl, iso-C16) + fa6coa,Iso-C16:0 CoA Isohexadecanoyl-CoA → CoA + H+ + 1,2-diisohexadecanoyl-sn-glycerol 3-phosphate (14-methyl-pentadecanoyl, iso-C16)  (cytosol)
   Genes: WO5_RS17015

90. isohexadecanoyl-phosphatidate cytidylyltransferase, EC 2.7.7.41
   CTP + H+ + 1,2-diisohexadecanoyl-sn-glycerol 3-phosphate (14-methyl-pentadecanoyl, iso-C16) → CDP-1,2-diisohexadecanoylglycerol (14-methyl-pentadecanoyl, iso-C16) + Diphosphate  (cytosol)
   Genes: WO5_RS16270

91. isohexadecanoyl-CDPdiacylglycerolsn-glycerol-3-phosphate 3-phosphatidyltransferase, EC 2.7.8.5
   CDP-1,2-diisohexadecanoylglycerol (14-methyl-pentadecanoyl, iso-C16) + Glycerol 3-phosphate → CMP + H+ + Phosphatidylglycerophosphate (14-methylpentadecanoyl, iso-C16)  (cytosol)
   Genes: WO5_RS19105

92. isoheptadecanoyl-glycerol-3-phosphate O-acyltransferase, EC 2.3.1.15
   Glycerol 3-phosphate + fa11coa, Iso-C17:0 CoA Isoheptadecanoyl-CoA → 1-isoheptadecanoyl-sn-glycerol 3-phosphate (15-methyl-hexadecanoyl, iso-C17) + CoA  (cytosol)
   Genes: WO5_RS18945 and unknown gene

93. isoheptadecanoyl-1-acylglycerol-3-phosphate O-acyltransferase, EC 2.3.1.51
   1-isoheptadecanoyl-sn-glycerol 3-phosphate (15-methyl-hexadecanoyl, iso-C17) + fa11coa, Iso-C17:0 CoA Isoheptadecanoyl-CoA → CoA + 1,2-diisoheptadecanoyl-sn-glycerol 3-phosphate (15-methyl-hexadecanoyl, iso-C17)  (cytosol)
   Genes: WO5_RS17015

94. isoheptadecanoyl-phosphatidate cytidylyltransferase, EC 2.7.7.41
   CTP + H+ + 1,2-diisoheptadecanoyl-sn-glycerol 3-phosphate (15-methyl-hexadecanoyl, iso-C17) → CDP-1,2-diisoheptadecanoylglycerol (15-methyl-hexadecanoyl, iso-C17) + Diphosphate  (cytosol)
   Genes: WO5_RS16270

95. isoheptadecanoyl-CDPdiacylglycerolsn-glycerol-3-phosphate 3-phosphatidyltransferase, EC 2.7.8.5
   CDP-1,2-diisoheptadecanoylglycerol (15-methyl-hexadecanoyl, iso-C17) + Glycerol 3-phosphate → CMP + H+ + Phosphatidylglycerophosphate (15-methyl-hexadecanoyl, iso-C17)  (cytosol)
   Genes: WO5_RS19105

96. isoheptadecanoyl-Phosphatidylglycerophosphate phosphohydrolase, EC 3.1.3.27
   H2O + Phosphatidylglycerophosphate (15-methyl-hexadecanoyl, iso-C17) → Phosphatidylglycerol (15-methyl-hexadecanoyl, iso-C17) + phosphate  (cytosol)

97. isoheptadecanoyl-CDPdiacylglycerol-serine O-phosphatidyltransferase, EC 2.7.8.8
   CDP-1,2-diisoheptadecanoylglycerol (15-methyl-hexadecanoyl, iso-C17) + L-serine → CMP + H+ + Phosphatidylserine (15-methyl-hexadecanoyl, iso-C17)  (cytosol)

98. isoheptadecanoyl-phosphatidylserine decarboxylase, EC 4.1.1.65
   H+ + Phosphatidylserine (15-methyl-hexadecanoyl, iso-C17) → CO2 + Phosphatidylethanolamine (15-methyl-hexadecanoyl, iso-C17)  (cytosol)

99. isoheptadecanoyl-phosphatidic acid phosphatase, EC 3.1.3.4
   H2O + 1,2-diisoheptadecanoyl-sn-glycerol 3-phosphate (15-methyl-hexadecanoyl, iso-C17) → 1,2-Diisoheptadecanoyl-sn-glycerol + phosphate  (cytosol)

100. isoheptadecanoyl-Diacylglycerol kinase, EC 2.7.1.107
   1,2-Diisoheptadecanoyl-sn-glycerol + ATP → ADP + H+ + 1,2-diisoheptadecanoyl-sn-glycerol 3-phosphate (15-methyl-hexadecanoyl, iso-C17)  (cytosol)
   Genes: WO5_RS15885

101. glycerol-3-phosphate cytidylyltransferase, EC 2.7.7.39
   CTP + Glycerol 3-phosphate + H+ → CDPglycerol + Diphosphate  (cytosol)
   Genes: WO5_RS10390

102. Glycerol-3-Phosphate Dehydrogenase (NAD), EC 1.1.1.94
   Glycerol 3-phosphate + NAD+ ⇌ Dihydroxyacetone phosphate + H+ + NADH  (cytosol)
   Genes: WO5_RS13200

103. Alkaline Phosphatase, EC 3.1.3.1
   Dihydroxyacetone phosphate + H2O → glycerone + phosphate  (cytosol)
   Genes: WO5_RS18275

104. glycerol-3-phosphate dehydrogenase (NADP), EC 1.1.1.94
   Glycerol 3-phosphate + NADP+ → Dihydroxyacetone phosphate + H+ + NADPH  (cytosol)
   Genes: WO5_RS13200

105. glycerol 3 phosphate oxidase, EC 1.1.3.21
   Glycerol 3-phosphate + O2 → Dihydroxyacetone phosphate + Hydrogen peroxide  (cytosol)
   Genes: WO5_RS13925

106. Phosphatidylserine syntase (n-C18:0), EC 2.7.8.8
   CDP-1,2-dioctadecanoylglycerol + L-serine → CMP + H+ + phosphatidylserine (dioctadecanoyl, n-C18:0)  (cytosol)

107. Phosphatidylserine decarboxylase (n-C18:0), EC 4.1.1.65
   H+ + phosphatidylserine (dioctadecanoyl, n-C18:0) → CO2 + phosphatidylethanolamine (dioctadecanoyl, n-C18:0)  (cytosol)

108. apolipoprotein N acyl transferase, EC 2.3.1.-
   Acetyl-CoA + H2O + 2,3,4,5-Tetrahydrodipicolinate ⇌ N Acetyl L 2 amino 6 oxopimelate + CoA  (cytosol)
   Genes: 1169299.3.1732.peg

109. diacylglycerol kinase (n-C12:0), EC 2.7.1.107
   1,2-Diacyl-sn-glycerol (didodecanoyl, n-C12:0) + ATP → ADP + H+ + 1,2-didodecanoyl-sn-glycerol 3-phosphate  (cytosol)
   Genes: WO5_RS15885

110. diacylglycerol kinase (n-C14:0), EC 2.7.1.107
   1,2-Diacyl-sn-glycerol (ditetradecanoyl, n-C14:0) + ATP → ADP + H+ + 1,2-ditetradecanoyl-sn-glycerol 3-phosphate  (cytosol)
   Genes: WO5_RS15885

111. diacylglycerol kinase (n-C14:1), EC 2.7.1.107
   1,2-Diacyl-sn-glycerol (ditetradec-7-enoyl, n-C14:1) + ATP → ADP + H+ + 1,2-ditetradec-7-enoyl-sn-glycerol 3-phosphate  (cytosol)
   Genes: WO5_RS15885

112. diacylglycerol kinase (n-C16:0), EC 2.7.1.107
   1,2-Diacyl-sn-glycerol (dihexadecanoyl, n-C16:0) + ATP → ADP + H+ + 1,2-dihexadecanoyl-sn-glycerol 3-phosphate  (cytosol)
   Genes: WO5_RS15885

113. diacylglycerol kinase (n-C16:1), EC 2.7.1.107
   1,2-Diacyl-sn-glycerol (dihexadec-9-enoyl, n-C16:1) + ATP → ADP + H+ + 1,2-dihexadec-9-enoyl-sn-glycerol 3-phosphate  (cytosol)
   Genes: WO5_RS15885

114. diacylglycerol kinase (n-C18:1), EC 2.7.1.107
   1,2-Diacyl-sn-glycerol (dioctadec-11-enoyl, n-C18:1) + ATP → ADP + H+ + 1,2-dioctadec-11-enoyl-sn-glycerol 3-phosphate  (cytosol)
   Genes: WO5_RS15885

115. Glycerophosphodiester Phosphodiesterase (Glycerophosphocholine), EC 3.1.4.2, 3.1.4.46
   sn-Glycero-3-phosphocholine + H2O → Choline + Glycerol 3-phosphate + H+  (cytosol)
   Genes: WO5_RS13820 or WO5_RS08035 or WO5_RS14780

116. anteisopentadecanoyl-Diacylglycerol kinase, EC 2.7.1.107
   1,2-Dianteisopentadecanoyl-sn-glycerol + ATP → ADP + H+ + 1,2-dianteisopentadecanoyl-sn-glycerol 3-phosphate (12-methyl-tetradecanoyl, anteiso-C15)  (cytosol)
   Genes: WO5_RS15885

117. isohexadecanoyl-Diacylglycerol kinase, EC 2.7.1.107
   1,2-Diisohexadecanoyl-sn-glycerol + ATP → ADP + H+ + 1,2-diisohexadecanoyl-sn-glycerol 3-phosphate (14-methyl-pentadecanoyl, iso-C16)  (cytosol)
   Genes: WO5_RS15885

118. isopentadecanoyl-Diacylglycerol kinase, EC 2.7.1.107
   1,2-Diisopentadecanoyl-sn-glycerol + ATP → ADP + H+ + 1,2-diisopentadecanoyl-sn-glycerol 3-phosphate (13-methyl-tetradecanoyl, iso-C15)  (cytosol)
   Genes: WO5_RS15885

119. isotetradecanoyl-Diacylglycerol kinase, EC 2.7.1.107
   1,2-Diisotetradecanoyl-sn-glycerol + ATP → ADP + H+ + 1,2-diisotetradecanoyl-sn-glycerol 3-phosphate (12-methyl-tridecanoyl, iso-C14)  (cytosol)
   Genes: WO5_RS15885

120. Lysophospholipase L1 (2-acylglycerophosphoethanolamine, n-C12:0), EC 3.1.1.5
   1-Acyl-sn-glycero-3-phosphoethanolamine (n-C12:0) + H2O → laurate + sn-Glycero-3-phosphoethanolamine + H+  (cytosol)
   Genes: WO5_RS06665 or WO5_RS04640

121. Glycerophosphodiester phosphodiesterase (Glycerophosphoethanolamine), EC 3.1.4.46
   sn-Glycero-3-phosphoethanolamine + H2O → Ethanolamine + Glycerol 3-phosphate + H+  (cytosol)
   Genes: WO5_RS14780 or WO5_RS08035 or WO5_RS13820

122. Lysophospholipase L1 (2-acylglycerophosphoethanolamine, n-C14:0), EC 3.1.1.5
   1-Acyl-sn-glycero-3-phosphoethanolamine (n-C14:0) + H2O → sn-Glycero-3-phosphoethanolamine + H+ + tetradecanoate (n-C14:0)  (cytosol)
   Genes: WO5_RS06665 or WO5_RS04640

123. Lysophospholipase L1 (2-acylglycerophosphoethanolamine, n-C14:1), EC 3.1.1.5
   1-Acyl-sn-glycero-3-phosphoethanolamine (n-C14:1) + H2O → sn-Glycero-3-phosphoethanolamine + H+ + tetradecenoate (n-C14:1)  (cytosol)
   Genes: WO5_RS04640 or WO5_RS06665

124. Lysophospholipase L1 (2-acylglycerophosphoethanolamine, n-C16:0), EC 3.1.1.5
   1-Acyl-sn-glycero-3-phosphoethanolamine (n-C16:0) + H2O → sn-Glycero-3-phosphoethanolamine + H+ + Hexadecanoate (n-C16:0)  (cytosol)
   Genes: WO5_RS04640 or WO5_RS06665

125. Lysophospholipase L1 (2-acylglycerophosphoethanolamine, n-C16:1), EC 3.1.1.5
   1-Acyl-sn-glycero-3-phosphoethanolamine (n-C16:1) + H2O → sn-Glycero-3-phosphoethanolamine + H+ + Hexadecenoate (n-C16:1)  (cytosol)
   Genes: WO5_RS04640 or WO5_RS06665

126. Lysophospholipase L1 (2-acylglycerophosphoethanolamine, n-C18:0), EC 3.1.1.5
   1-Acyl-sn-glycero-3-phosphoethanolamine (n-C18:0) + H2O → sn-Glycero-3-phosphoethanolamine + H+ + octadecanoate (n-C18:0)  (cytosol)
   Genes: WO5_RS06665 or WO5_RS04640

127. Lysophospholipase L1 (2-acylglycerophosphoethanolamine, n-C18:1), EC 3.1.1.5
   1-Acyl-sn-glycero-3-phosphoethanolamine (n-C18:1) + H2O → sn-Glycero-3-phosphoethanolamine + H+ + octadecenoate (n-C18:1)  (cytosol)
   Genes: WO5_RS06665 or WO5_RS04640

128. Lysophospholipase L1 (2-acylglycerophosphoglycerol, n-C12:0), EC 3.1.1.5
   1-Acyl-sn-glycero-3-phosphoglycerol (n-C12:0) + H2O → laurate + Glycerophosphoglycerol + H+  (cytosol)
   Genes: WO5_RS04640 or WO5_RS06665

129. Glycerophosphodiester phosphodiesterase (Glycerophosphoglycerol), EC 3.1.4.46
   Glycerophosphoglycerol + H2O → Glycerol 3-phosphate + Glycerol + H+  (cytosol)
   Genes: WO5_RS13820 or WO5_RS08035 or WO5_RS14780

130. Lysophospholipase L1 (2-acylglycerophosphoglycerol, n-C14:0), EC 3.1.1.5
   1-Acyl-sn-glycero-3-phosphoglycerol (n-C14:0) + H2O → Glycerophosphoglycerol + H+ + tetradecanoate (n-C14:0)  (cytosol)
   Genes: WO5_RS04640 or WO5_RS06665

131. Lysophospholipase L1 (2-acylglycerophosphoglycerol, n-C14:1), EC 3.1.1.5
   1-Acyl-sn-glycero-3-phosphoglycerol (n-C14:1) + H2O → Glycerophosphoglycerol + H+ + tetradecenoate (n-C14:1)  (cytosol)
   Genes: WO5_RS04640 or WO5_RS06665

132. Lysophospholipase L1 (2-acylglycerophosphoglycerol, n-C16:0), EC 3.1.1.5
   1-Acyl-sn-glycero-3-phosphoglycerol (n-C16:0) + H2O → Glycerophosphoglycerol + H+ + Hexadecanoate (n-C16:0)  (cytosol)
   Genes: WO5_RS06665 or WO5_RS04640

133. Lysophospholipase L1 (2-acylglycerophosphoglycerol, n-C16:1), EC 3.1.1.5
   1-Acyl-sn-glycero-3-phosphoglycerol (n-C16:1) + H2O → Glycerophosphoglycerol + H+ + Hexadecenoate (n-C16:1)  (cytosol)
   Genes: WO5_RS04640 or WO5_RS06665

134. Lysophospholipase L1 (2-acylglycerophosphoglycerol, n-C18:0), EC 3.1.1.5
   1-Acyl-sn-glycero-3-phosphoglycerol (n-C18:0) + H2O → Glycerophosphoglycerol + H+ + octadecanoate (n-C18:0)  (cytosol)
   Genes: WO5_RS06665 or WO5_RS04640

135. Lysophospholipase L1 (2-acylglycerophosphoglycerol, n-C18:1), EC 3.1.1.5
   1-Acyl-sn-glycero-3-phosphoglycerol (n-C18:1) + H2O → Glycerophosphoglycerol + H+ + octadecenoate (n-C18:1)  (cytosol)
   Genes: WO5_RS04640 or WO5_RS06665

136. Lysophospholipase L2 (2-acylglycerophosphotidate, n-C12:0), EC 3.1.1.5
   2-dodecanoyl-sn-glycerol 3-phosphate + H2O → laurate + Glycerol 3-phosphate + 2 H+  (cytosol)
   Genes: WO5_RS06665 or WO5_RS04640

137. Lysophospholipase L2 (2-acylglycerophosphotidate, n-C14:0), EC 3.1.1.5
   2-tetradecanoyl-sn-glycerol 3-phosphate + H2O → Glycerol 3-phosphate + 2 H+ + tetradecanoate (n-C14:0)  (cytosol)
   Genes: WO5_RS06665 or WO5_RS04640

138. Lysophospholipase L2 (2-acylglycerophosphotidate, n-C14:1), EC 3.1.1.5
   2-tetradec-7-enoyl-sn-glycerol 3-phosphate + H2O → Glycerol 3-phosphate + 2 H+ + tetradecenoate (n-C14:1)  (cytosol)
   Genes: WO5_RS06665 or WO5_RS04640

139. Lysophospholipase L2 (2-acylglycerophosphotidate, n-C16:0), EC 3.1.1.5
   2-hexadecanoyl-sn-glycerol 3-phosphate + H2O → Glycerol 3-phosphate + 2 H+ + Hexadecanoate (n-C16:0)  (cytosol)
   Genes: WO5_RS06665 or WO5_RS04640

140. Lysophospholipase L2 (2-acylglycerophosphotidate, n-C16:1), EC 3.1.1.5
   2-hexadec-9-enoyl-sn-glycerol 3-phosphate + H2O → Glycerol 3-phosphate + 2 H+ + Hexadecenoate (n-C16:1)  (cytosol)
   Genes: WO5_RS06665 or WO5_RS04640

141. Lysophospholipase L2 (2-acylglycerophosphotidate, n-C18:0), EC 3.1.1.5
   2-octadecanoyl-sn-glycerol 3-phosphate + H2O → Glycerol 3-phosphate + 2 H+ + octadecanoate (n-C18:0)  (cytosol)
   Genes: WO5_RS04640 or WO5_RS06665

142. Lysophospholipase L2 (2-acylglycerophosphotidate, n-C18:1), EC 3.1.1.5
   2-octadec-11-enoyl-sn-glycerol 3-phosphate + H2O → Glycerol 3-phosphate + 2 H+ + octadecenoate (n-C18:1)  (cytosol)
   Genes: WO5_RS04640 or WO5_RS06665

143. Lysophospholipase L2 (2-acylglycerophosphoethanolamine, n-C12:0), EC 3.1.1.5
   2-Acyl-sn-glycero-3-phosphoethanolamine (n-C12:0) + H2O → laurate + sn-Glycero-3-phosphoethanolamine + H+  (cytosol)
   Genes: WO5_RS06665 or WO5_RS04640

144. Lysophospholipase L2 (2-acylglycerophosphoethanolamine, n-C14:0), EC 3.1.1.5
   2-Acyl-sn-glycero-3-phosphoethanolamine (n-C14:0) + H2O → sn-Glycero-3-phosphoethanolamine + H+ + tetradecanoate (n-C14:0)  (cytosol)
   Genes: WO5_RS06665 or WO5_RS04640

145. Lysophospholipase L2 (2-acylglycerophosphoethanolamine, n-C14:1), EC 3.1.1.5
   2-Acyl-sn-glycero-3-phosphoethanolamine (n-C14:1) + H2O → sn-Glycero-3-phosphoethanolamine + H+ + tetradecenoate (n-C14:1)  (cytosol)
   Genes: WO5_RS06665 or WO5_RS04640

146. Lysophospholipase L2 (2-acylglycerophosphoethanolamine, n-C16:0), EC 3.1.1.5
   2-Acyl-sn-glycero-3-phosphoethanolamine (n-C16:0) + H2O → sn-Glycero-3-phosphoethanolamine + H+ + Hexadecanoate (n-C16:0)  (cytosol)
   Genes: WO5_RS06665 or WO5_RS04640

147. Lysophospholipase L2 (2-acylglycerophosphoethanolamine, n-C16:1), EC 3.1.1.5
   2-Acyl-sn-glycero-3-phosphoethanolamine (n-C16:1) + H2O → sn-Glycero-3-phosphoethanolamine + H+ + Hexadecenoate (n-C16:1)  (cytosol)
   Genes: WO5_RS06665 or WO5_RS04640

148. Lysophospholipase L2 (2-acylglycerophosphoethanolamine, n-C18:0), EC 3.1.1.5
   2-Acyl-sn-glycero-3-phosphoethanolamine (n-C18:0) + H2O → sn-Glycero-3-phosphoethanolamine + H+ + octadecanoate (n-C18:0)  (cytosol)
   Genes: WO5_RS04640 or WO5_RS06665

149. Lysophospholipase L2 (2-acylglycerophosphoethanolamine, n-C18:1), EC 3.1.1.5
   2-Acyl-sn-glycero-3-phosphoethanolamine (n-C18:1) + H2O → sn-Glycero-3-phosphoethanolamine + H+ + octadecenoate (n-C18:1)  (cytosol)
   Genes: WO5_RS04640 or WO5_RS06665

150. Lysophospholipase L2 (2-acylglycerophosphoglycerol, n-C12:0), EC 3.1.1.5
   2-Acyl-sn-glycero-3-phosphoglycerol (n-C12:0) + H2O → laurate + Glycerophosphoglycerol + H+  (cytosol)
   Genes: WO5_RS04640 or WO5_RS06665

151. Lysophospholipase L2 (2-acylglycerophosphoglycerol, n-C14:0), EC 3.1.1.5
   2-Acyl-sn-glycero-3-phosphoglycerol (n-C14:0) + H2O → Glycerophosphoglycerol + H+ + tetradecanoate (n-C14:0)  (cytosol)
   Genes: WO5_RS06665 or WO5_RS04640

152. Lysophospholipase L2 (2-acylglycerophosphoglycerol, n-C14:1), EC 3.1.1.5
   2-Acyl-sn-glycero-3-phosphoglycerol (n-C14:1) + H2O → Glycerophosphoglycerol + H+ + tetradecenoate (n-C14:1)  (cytosol)
   Genes: WO5_RS06665 or WO5_RS04640

153. Lysophospholipase L2 (2-acylglycerophosphoglycerol, n-C16:0), EC 3.1.1.5
   2-Acyl-sn-glycero-3-phosphoglycerol (n-C16:0) + H2O → Glycerophosphoglycerol + H+ + Hexadecanoate (n-C16:0)  (cytosol)
   Genes: WO5_RS04640 or WO5_RS06665

154. Lysophospholipase L2 (2-acylglycerophosphoglycerol, n-C16:1), EC 3.1.1.5
   2-Acyl-sn-glycero-3-phosphoglycerol (n-C16:1) + H2O → Glycerophosphoglycerol + H+ + Hexadecenoate (n-C16:1)  (cytosol)
   Genes: WO5_RS06665 or WO5_RS04640

155. Lysophospholipase L2 (2-acylglycerophosphoglycerol, n-C18:0), EC 3.1.1.5
   2-Acyl-sn-glycero-3-phosphoglycerol (n-C18:0) + H2O → Glycerophosphoglycerol + H+ + octadecanoate (n-C18:0)  (cytosol)
   Genes: WO5_RS06665 or WO5_RS04640

156. Lysophospholipase L2 (2-acylglycerophosphoglycerol, n-C18:1), EC 3.1.1.5
   2-Acyl-sn-glycero-3-phosphoglycerol (n-C18:1) + H2O → Glycerophosphoglycerol + H+ + octadecenoate (n-C18:1)  (cytosol)
   Genes: WO5_RS06665 or WO5_RS04640

Genes: WO5_RS17645, WO5_RS17015, WO5_RS18275, 1169299.3.1732.peg, WO5_RS07280, WO5_RS12535, WO5_RS15885, WO5_RS16270, WO5_RS18945, WO5_RS10390, WO5_RS13200, WO5_RS13925, WO5_RS11285, WO5_RS08530, WO5_RS19080, WO5_RS13930, WO5_RS13820, WO5_RS08035, WO5_RS14780, WO5_RS04640, WO5_RS06665, WO5_RS19105